A KEGG organism pathway
Organism: Corynebacterium diphtheriae PW8 (Prokaryotes > Bacteria > Actinomycetota > Corynebacterium)
Derived from the reference map by orthology, which does not show that the pathway is active here.

## Reactions
Dolichyl phosphate D-mannose + [Protein]-L-serine <=> Dolichyl phosphate + G13027 (R07620, EC 2.4.1.109). Catalysed by dolichyl-phosphate-mannose-protein mannosyltransferase: CDPW8_0840.

Name of this pathway: Other types of O-glycan biosynthesis - Corynebacterium diphtheriae PW8
KEGG pathway cdw00514
Class: Metabolism > Glycan biosynthesis and metabolism
